Lipoic acid metabolism - Halobacterium sp. GSL-19
KEGG pathway hags00785
Organism: Halobacterium sp. GSL-19 (Prokaryotes > Archaea > Methanobacteriota > Halobacterium)
Genes are placed on KEGG's reference pathway by orthology. The organism may not use every step.
Class: Metabolism > Metabolism of cofactors and vitamins

Pyruvate oxidation, pyruvate => acetyl-CoA (module M00307, complete in this genome)
(1) Pyruvate + Thiamin diphosphate => 2-(alpha-Hydroxyethyl)thiamine diphosphate. Pyruvate + Thiamin diphosphate <=> 2-(alpha-Hydroxyethyl)thiamine diphosphate + CO2 (R00014, EC 1.2.4.1). Catalysed by pyruvate dehydrogenase E1 component subunit alpha: JT689_09090, pdhA (JT689_10295); pyruvate dehydrogenase E1 component subunit beta: JT689_10300.
(2) 2-(alpha-Hydroxyethyl)thiamine diphosphate + Enzyme N6-(lipoyl)lysine <=> [Dihydrolipoyllysine-residue acetyltransferase] S-acetyldihydrolipoyllysine + Thiamin diphosphate (R03270, EC 1.2.4.1). Catalysed by pyruvate dehydrogenase E1 component subunit alpha: JT689_09090, pdhA; pyruvate dehydrogenase E1 component subunit beta: JT689_10300.
(3) [Dihydrolipoyllysine-residue acetyltransferase] S-acetyldihydrolipoyllysine => Acetyl-CoA + Enzyme N6-(dihydrolipoyl)lysine. Acetyl-CoA + Enzyme N6-(dihydrolipoyl)lysine <=> CoA + [Dihydrolipoyllysine-residue acetyltransferase] S-acetyldihydrolipoyllysine (R02569, EC 2.3.1.12). Catalysed by pyruvate dehydrogenase E2 component (dihydrolipoyllysine-residue acetyltransferase): JT689_10305.
  Alternative to steps 1-3: Pyruvate => Acetyl-CoA. Pyruvate + CoA + NAD+ <=> Acetyl-CoA + CO2 + NADH + H+ (R00209, EC 1.2.1.104). Catalysed by pyruvate dehydrogenase E1 component subunit alpha: JT689_09090, pdhA; pyruvate dehydrogenase E1 component subunit beta: JT689_10300; dihydrolipoyl dehydrogenase: lpdA (JT689_10310); pyruvate dehydrogenase E2 component (dihydrolipoyllysine-residue acetyltransferase): JT689_10305. Alternatively: 2 Reduced ferredoxin + Acetyl-CoA + CO2 + 2 H+ <=> 2 Oxidized ferredoxin + Pyruvate + CoA (R01196, EC 1.2.7.1). Catalysed by pyruvate ferredoxin oxidoreductase alpha subunit: JT689_05910; pyruvate ferredoxin oxidoreductase beta subunit: JT689_05905.
(4) Enzyme N6-(dihydrolipoyl)lysine <=> Enzyme N6-(lipoyl)lysine. Enzyme N6-(dihydrolipoyl)lysine + NAD+ <=> Enzyme N6-(lipoyl)lysine + NADH + H+ (R07618, EC 1.8.1.4). Catalysed by dihydrolipoyl dehydrogenase: lpdA.

Glycine cleavage system (module M00621, complete in this genome)
(1) Glycine + Lipoylprotein <=> [Protein]-S8-aminomethyldihydrolipoyllysine + CO2 (R03425, EC 1.4.4.2). Catalysed by glycine cleavage system P protein (glycine dehydrogenase) subunit 1: gcvPA (JT689_07805); glycine cleavage system P protein (glycine dehydrogenase) subunit 2: gcvPB (JT689_07800).
(2) [Protein]-S8-aminomethyldihydrolipoyllysine + Tetrahydrofolate <=> Dihydrolipoylprotein + 5,10-Methylenetetrahydrofolate + Ammonia (R04125, EC 2.1.2.10). Catalysed by glycine cleavage system T protein (aminomethyltransferase): gcvT (JT689_07815), JT689_12125.
(3) Dihydrolipoylprotein <=> Lipoylprotein. Dihydrolipoylprotein + NAD+ <=> Lipoylprotein + NADH + H+ (R03815, EC 1.8.1.4). Catalysed by dihydrolipoyl dehydrogenase: lpdA.
(4) From the substrate of step 2: Glycine + Tetrahydrofolate => Ammonia + 5,10-Methylenetetrahydrofolate. Glycine + Tetrahydrofolate + NAD+ <=> 5,10-Methylenetetrahydrofolate + Ammonia + CO2 + NADH + H+ (R01221, EC 1.4.1.27). Catalysed by glycine cleavage system P protein (glycine dehydrogenase) subunit 1: gcvPA; glycine cleavage system P protein (glycine dehydrogenase) subunit 2: gcvPB; dihydrolipoyl dehydrogenase: lpdA; glycine cleavage system T protein (aminomethyltransferase): gcvT, JT689_12125; glycine cleavage system H protein: gcvH (JT689_07810).

Lipoic acid biosynthesis, plants and bacteria, octanoyl-ACP => dihydrolipoyl-E2/H (module M00881, partly present)
(1) Octanoyl-[acp] => [Lipoyl-carrier protein E2]-N6-octanoyl-L-lysine. Reaction R12427. No gene is listed for this step.
(2) [Lipoyl-carrier protein E2]-N6-octanoyl-L-lysine => Enzyme N6-(dihydrolipoyl)lysine. [Lipoyl-carrier protein E2]-N6-octanoyl-L-lysine + [Fe-S] cluster scaffold protein carrying a [4Fe-4S]2+ cluster + 2 S-Adenosyl-L-methionine + 2 Reduced [2Fe-2S] ferredoxin + 8 H+ <=> Enzyme N6-(dihydrolipoyl)lysine + [Fe-S] cluster scaffold protein + 2 Hydrogen sulfide + 4 Fe2+ + 2 L-Methionine + 2 5'-Deoxyadenosine + 2 Oxidized [2Fe-2S] ferredoxin (R12423, EC 2.8.1.8). Catalysed by lipoyl synthase: lipA (JT689_10290).
(3) From the substrate of step 1: Octanoyl-[acp] => [Glycine cleavage system H]-N6-octanoyl-L-lysine. Reaction R12428. No gene is listed for this step.
(4) [Glycine cleavage system H]-N6-octanoyl-L-lysine => Dihydrolipoylprotein. [Glycine cleavage system H]-N6-octanoyl-L-lysine + [Fe-S] cluster scaffold protein carrying a [4Fe-4S]2+ cluster + 2 S-Adenosyl-L-methionine + 2 Reduced [2Fe-2S] ferredoxin + 8 H+ <=> Dihydrolipoylprotein + [Fe-S] cluster scaffold protein + 2 Hydrogen sulfide + 4 Fe2+ + 2 L-Methionine + 2 5'-Deoxyadenosine + 2 Oxidized [2Fe-2S] ferredoxin (R12424, EC 2.8.1.8). Catalysed by lipoyl synthase: lipA.

Further reactions
  Dihydrolipoylprotein => Enzyme N6-(dihydrolipoyl)lysine. Dihydrolipoylprotein + Lipoyl-carrier protein E2 <=> Glycine cleavage system H + Enzyme N6-(dihydrolipoyl)lysine (R12432, EC 2.3.1.204). Catalysed by lipoyl-[GcvH]:protein N-lipoyltransferase: JT689_11700.
  (R)-Lipoate => Lipoyl-AMP. ATP + (R)-Lipoate <=> Diphosphate + Lipoyl-AMP (R07770, EC 6.3.1.20). Catalysed by lipoate---protein ligase: JT689_00480, JT689_02190.
  Octanoic acid => [Lipoyl-carrier protein E2]-N6-octanoyl-L-lysine. ATP + Octanoic acid + Lipoyl-carrier protein E2 <=> [Lipoyl-carrier protein E2]-N6-octanoyl-L-lysine + AMP + Diphosphate (R12429, EC 6.3.1.20). Catalysed by lipoate---protein ligase: JT689_00480, JT689_02190.
  (R)-Lipoate => Lipoylprotein. ATP + (R)-Lipoate + Glycine cleavage system H <=> Lipoylprotein + AMP + Diphosphate (R12433, EC 6.3.1.20). Catalysed by lipoate---protein ligase: JT689_00480, JT689_02190.
  Dihydrolipoate => Dihydrolipoyl-AMP. ATP + Dihydrolipoate <=> Dihydrolipoyl-AMP + Diphosphate (R12434). Catalysed by lipoate---protein ligase: JT689_00480, JT689_02190.
  (R)-Lipoate => Enzyme N6-(lipoyl)lysine. ATP + (R)-Lipoate + Lipoyl-carrier protein E2 <=> Enzyme N6-(lipoyl)lysine + AMP + Diphosphate (R12449, EC 6.3.1.20). Catalysed by lipoate---protein ligase: JT689_00480, JT689_02190.

Modules complete in this genome
  Glycine cleavage system (M00621)
  Pyruvate oxidation, pyruvate => acetyl-CoA (M00307)
